One subsystem of E_rectale_ATCC33656 (cumbof/muODE), a genome-scale metabolic model of an organism or community that the file does not name: 12 reactions and 3 genes.

1. methionine aminotransferase, EC 2.6.1.1, 2.6.1.57, 2.6.1.5, 2.6.1.27
   L-Tyrosine + 4-methylthio 2-oxobutyrate ⇌ L-Methionine + p-hydroxyphenylpyruvate  (cytosol)
   Genes: NC_012781_1_2262 or NC_012781_1_2662 or NC_012781_1_481

2. 2-keto-4-methylthiobutyrate transamination, EC 2.6.1.1, 2.6.1.57, 2.6.1.27
   L-Glutamate + 4-methylthio 2-oxobutyrate ⇌ 2-Oxoglutarate + L-Methionine  (cytosol)
   Genes: NC_012781_1_2262 or NC_012781_1_2662 or NC_012781_1_481
   KEGG R07396; MetaNetX MNXR95923

3. L-Aspartate:2-oxoglutarate aminotransferase, EC 2.6.1.1, 2.6.1.57, 2.6.1.27
   2-Oxoglutarate + L-Aspartate ⇌ L-Glutamate + Oxaloacetate  (cytosol)
   Genes: NC_012781_1_2262 or NC_012781_1_2662 or NC_012781_1_481
   KEGG R00355; MetaNetX MNXR96079

4. L-Tryptophan:2-oxoglutarate aminotransferase, EC 2.6.1.1, 2.6.1.57, 2.6.1.27
   2-Oxoglutarate + L-Tryptophan ⇌ L-Glutamate + Indolepyruvate  (cytosol)
   Genes: NC_012781_1_2262 or NC_012781_1_2662 or NC_012781_1_481
   KEGG R00684; MetaNetX MNXR104947

5. L-Phenylalanine:2-oxoglutarate aminotransferase, EC 2.6.1.1, 2.6.1.57, 2.6.1.27
   2-Oxoglutarate + L-Phenylalanine ⇌ L-Glutamate + Phenylpyruvate  (cytosol)
   Genes: NC_012781_1_2262 or NC_012781_1_2662 or NC_012781_1_481
   MetaNetX MNXR102631

6. L-Tyrosine:2-oxoglutarate aminotransferase, EC 2.6.1.1, 2.6.1.57, 2.6.1.27
   2-Oxoglutarate + L-Tyrosine ⇌ L-Glutamate + p-hydroxyphenylpyruvate  (cytosol)
   Genes: NC_012781_1_2262 or NC_012781_1_2662 or NC_012781_1_481
   KEGG R00734; MetaNetX MNXR105000

7. L-Cysteine:2-oxoglutarate aminotransferase, EC 2.6.1.1, 2.6.1.57, 2.6.1.27
   2-Oxoglutarate + L-Cysteine ⇌ L-Glutamate + Mercaptopyruvate  (cytosol)
   Genes: NC_012781_1_2262 or NC_012781_1_2662 or NC_012781_1_481
   KEGG R00895, R00896; MetaNetX MNXR96990

8. L-Cysteate:2-oxoglutarate aminotransferase, EC 2.6.1.1, 2.6.1.57, 2.6.1.27
   2-Oxoglutarate + L-Cysteate ⇌ L-Glutamate + 3-Sulfopyruvate  (cytosol)
   Genes: NC_012781_1_2262 or NC_012781_1_2662 or NC_012781_1_481
   KEGG R02433; MetaNetX MNXR95161

9. 3-Sulfino-L-alanine:2-oxoglutarate aminotransferase, EC 2.6.1.1, 2.6.1.57, 2.6.1.27
   2-Oxoglutarate + 3-Sulfinoalanine ⇌ L-Glutamate + 3-Sulfinopyruvate  (cytosol)
   Genes: NC_012781_1_2262 or NC_012781_1_2662 or NC_012781_1_481
   KEGG R02619; MetaNetX MNXR107620

10. 5-Hydroxy-L-tryptophan:2-oxoglutarate aminotransferase, EC 2.6.1.1, 2.6.1.57, 2.6.1.27
   2-Oxoglutarate + 5-Hydroxy-L-tryptophan ⇌ L-Glutamate + 5-Hydroxyindolepyruvate  (cytosol)
   Genes: NC_012781_1_2262 or NC_012781_1_2662 or NC_012781_1_481
   MetaNetX MNXR107675

11. L-erythro-4-Hydroxyglutamate:2-oxoglutarate aminotransferase, EC 2.6.1.1, 2.6.1.57, 2.6.1.27
   2-Oxoglutarate + (2S,4R)-2-amino-4-hydroxypentanedioate ⇌ L-Glutamate + (2R)-2-hydroxy-4-oxopentanedioate  (cytosol)
   Genes: NC_012781_1_2262 or NC_012781_1_2662 or NC_012781_1_481

12. L-arogenate:2-oxoglutarate aminotransferase, EC 2.6.1.1, 2.6.1.57, 2.6.1.27
   Oxaloacetate + Pretyrosine ⇌ L-Aspartate + Prephenate  (cytosol)
   Genes: NC_012781_1_2262 or NC_012781_1_2662 or NC_012781_1_481
   KEGG R01731; MetaNetX MNXR107146

Subsystem: 4-hydroxyphenylpyruvate biosynthesis